Vitamin B6 metabolism in Anaerostipes nov ERR2221209
Subsystem of AGORA2 Anaerostipes nov ERR2221209, a genome-scale metabolic model of Anaerostipes nov ERR2221209, version 2.01. It holds 7 reactions and 8 genes.

1. Erythrose 4-phosphate dehydrogenase, EC 1.2.1.72
   D-Erythrose 4-phosphate + Water + Nicotinamide adenine dinucleotide ⇌ 4-Phospho-D-erythronate + 2 proton + Nicotinamide adenine dinucleotide - reduced  (cytosol)
   Genes: ERR2221209.contigs.RAST.CDS.3199

2. Pyridoxine biosynthesis glutamine amidotransferase, EC 2.4.2.-
   Glyceraldehyde 3-phosphate + L-glutamine + D-ribulose 5-phosphate(2-) → L-glutamate + 3 Water + proton + hydrogenphosphate + Pyridoxal 5-phosphate  (cytosol)
   Genes: ERR2221209.contigs.RAST.CDS.3220 or ERR2221209.contigs.RAST.CDS.3221

3. O-Phospho-4-hydroxy-L-threonine:2-oxoglutarate aminotransferase, EC 2.6.1.52
   L-glutamate + 2-Oxo-3-hydroxy-4-phosphobutanoate ⇌ 2-Oxoglutarate + O-Phospho-4-hydroxy-L-threonine  (cytosol)
   Genes: ERR2221209.contigs.RAST.CDS.1088 or ERR2221209.contigs.RAST.CDS.1319 or ERR2221209.contigs.RAST.CDS.1089

4. 4-Hydroxy-L-threonine synthase, EC 4.2.3.1
   Water + O-Phospho-4-hydroxy-L-threonine → 4-Hydroxy-L-threonine + hydrogenphosphate  (cytosol)
   Genes: ERR2221209.contigs.RAST.CDS.1679

5. Pyridoxamine Kinase, EC 2.7.1.35
   ATP + Pyridoxamine → ADP + proton + Pyridoxamine 5-phosphate  (cytosol)
   Genes: ERR2221209.contigs.RAST.CDS.2925

6. Pyridoxal Kinase, EC 2.7.1.35
   ATP + Pyridoxal → ADP + proton + Pyridoxal 5-phosphate  (cytosol)
   Genes: ERR2221209.contigs.RAST.CDS.2925

7. Pyridoxine Kinase, EC 2.7.1.35
   ATP + Pyridoxine → ADP + proton + Pyridoxine 5-phosphate  (cytosol)
   Genes: ERR2221209.contigs.RAST.CDS.2925